Path2Models BMID000000141363: Methane metabolism
Organism: Rubrivivax gelatinosus (strain NBRC 100245 / IL144)
36 reactions and 69 genes.
The model assigns no subsystems; reactions are grouped by the KEGG pathway of their KEGG reaction, so a group may be only a fragment of its pathway. Arrows are two-way because the pipeline did not curate directions.

- D-fructofuranose 1,6-bisphosphate(4-) ⇌ D-glyceraldehyde 3-phosphate + glycerone phosphate in the intracellular. D-fructose-1,6-bisphosphate D-glyceraldehyde-3-phosphate-lyase (glycerone-phosphate-forming) (EC 4.1.2.13), encoded by RGE_04650 or RGE_35980. KEGG R01068, R01070.
- H(+) + D-fructofuranose 1,6-bisphosphate(4-) + ADP ⇌ ATP + beta-D-fructofuranose 6-phosphate(2-) in the intracellular. ATP:D-fructose-6-phosphate 1-phosphotransferase (EC 2.7.1.11), encoded by RGE_07440 or RGE_14210 or RGE_18460 or RGE_36020. KEGG R00756, R04779.
- H2O + D-fructofuranose 1,6-bisphosphate(4-) ⇌ beta-D-fructofuranose 6-phosphate(2-) + phosphate in the intracellular. D-Fructose-1,6-bisphosphate 1-phosphohydrolase (EC 3.1.3.11), encoded by RGE_18460 or RGE_36020 or RGE_07440 or RGE_14210. KEGG R00762, R04780.
- 2-oxoglutarate + O-phospho-L-serine ⇌ 3-phospho-hydroxypyruvate + L-glutamate in the intracellular. 3-Phosphoserine:2-oxoglutarate aminotransferase (EC 2.6.1.52), encoded by RGE_11820. KEGG R04173.
- H(+) + NADH(2-) + 3-phospho-hydroxypyruvate ⇌ 3-phospho-D-glycerate + NAD(+) in the intracellular. 3-Phospho-D-glycerate:NAD+ 2-oxidoreductase (EC 1.1.1.95), encoded by RGE_32770 or RGE_33970. KEGG R01513.
- 3-phospho-D-glycerate ⇌ 2-phospho-D-glycerate in the intracellular. 2-Phospho-D-glycerate 2,3-phosphomutase (EC 5.4.2.1, 5.4.2.4), encoded by RGE_41950 or RGE_44310 or RGE_46250. KEGG R01518.
- H2O + phosphoenolpyruvate ⇌ 2-phospho-D-glycerate in the intracellular. 2-phospho-D-glycerate hydro-lyase (phosphoenolpyruvate-forming) (EC 4.2.1.11), encoded by RGE_14990. KEGG R00658.
- H(+) + NADH(2-) + oxaloacetate ⇌ NAD(+) + (S)-malate in the intracellular. (S)-malate:NAD+ oxidoreductase (EC 1.1.1.299, 1.1.1.37, 1.1.1.38), encoded by RGE_12240. KEGG R00342.
- H(+) + NADH(2-) + 3-hydroxypyruvate ⇌ D-glycerate + NAD(+) in the intracellular. D-Glycerate:NAD+ 2-oxidoreductase (EC 1.1.1.26, 1.1.1.29, 1.1.1.79, 1.1.1.81), encoded by RGE_00220 or RGE_45190. KEGG R01388.
- formate + NAD(+) ⇌ NADH(2-) + CO(2) in the intracellular. Formate:NAD+ oxidoreductase (EC 1.2.1.2), encoded by RGE_11400 or RGE_11410 or RGE_11420 or RGE_36630 or RGE_36640 or RGE_36650 or RGE_36660. KEGG R00519.
- H(+) + CO(2) + reduced ferredoxin + acetyl-CoA(4-) ⇌ CoA + oxidized ferredoxin + pyruvate in the intracellular. pyruvate:ferredoxin 2-oxidoreductase (CoA-acetylating) (EC 1.2.7.-, 1.2.7.1), encoded by RGE_28650 or RGE_28660 or RGE_28670 or RGE_05280 or RGE_17490 or RGE_18330 or RGE_23650 or RGE_23660 or RGE_23670 or RGE_27720 or RGE_20970. KEGG R01196.
- CO(2) + reduced ferredoxin ⇌ oxidized ferredoxin + H2O + carbon monoxide(1+) in the intracellular. carbon-monoxide,water:ferredoxin oxidoreductase (EC 1.2.7.4), encoded by RGE_39240 or RGE_39260. KEGG R07157.
- H(+) + acetyl-CoA(4-) + 5,6,7,8-tetrahydromethanopterin(3-) ⇌ CoA + 5-methyl-5,6,7,8-tetrahydromethanopterin + carbon monoxide(1+) in the intracellular. carbon monoxide dehydrogenase/acetyl-CoA synthase (CODH/ACS) (EC 1.2.7.4, 1.2.99.2, 2.1.1.245, 2.3.1.-, 2.3.1.169), encoded by RGE_39240 or RGE_39260. KEGG R09096.
- H2O + pyruvate + ATP ⇌ 2 H(+) + AMP + phosphoenolpyruvate + phosphate in the intracellular. ATP:pyruvate,water phosphotransferase (EC 2.7.9.2), encoded by RGE_27220 or RGE_04640 or RGE_22610. KEGG R00199.
- H(+) + oxaloacetate + phosphate ⇌ CO(2) + H2O + phosphoenolpyruvate in the intracellular. phosphate:oxaloacetate carboxy-lyase (adding phosphate;phosphoenolpyruvate-forming) (EC 4.1.1.31), encoded by RGE_36480 or RGE_01070. KEGG R00345.
- 4 H(+) + methanofuranate(4-) + CO(2) + AH2 ⇌ N-formylmethanofuran(5-) + H2O + an oxidized electron acceptor in the intracellular. Formylmethanofuran:(acceptor) oxidoreductase (EC 1.2.99.5), encoded by RGE_40380 or RGE_40400 or RGE_40420. KEGG R03015.
- H(+) + N-formylmethanofuran(5-) + 5,6,7,8-tetrahydromethanopterin(3-) ⇌ methanofuranate(4-) + N(5)-formyl-5,6,7,8-tetrahydromethanopterin(3-) in the intracellular. Formylmethanofuran:5,6,7,8-tetrahydromethanopterin 5-formyltransferase (EC 2.3.1.101), encoded by RGE_40410. KEGG R03390.
- N-formylmethanofuran(5-) + H2O ⇌ methanofuranate(4-) + formate in the intracellular. R08060 (EC 1.2.99.5), encoded by RGE_40380 or RGE_40400 or RGE_40420. KEGG R08060.
- H2O + S-formylglutathionate(1-) ⇌ H(+) + formate + glutathione in the intracellular. S-Formylglutathione hydrolase (EC 3.1.2.12), encoded by RGE_11360. KEGG R00527.
- formate + NADP(+) ⇌ CO(2) + NADPH in the intracellular. formate:NADP+ oxidoreductase (EC 1.2.1.2, 1.2.1.43), encoded by RGE_11400 or RGE_11410 or RGE_11420 or RGE_36630 or RGE_36640 or RGE_36650 or RGE_36660. KEGG R00134.
- H2O + 5,10-(methanylylidene)tetrahydromethanopterin(2-) ⇌ H(+) + N(5)-formyl-5,6,7,8-tetrahydromethanopterin(3-) in the intracellular. 5,10-Methenyltetrahydromethanopterin 10-hydrolase (decyclizing) (EC 3.5.4.27), encoded by RGE_40250. KEGG R03464.
- H(+) + NADH(2-) + S-formylglutathionate(1-) ⇌ S-(hydroxymethyl)glutathione(1-) + NAD(+) in the intracellular. S-(hydroxymethyl)glutathione dehydrogenase (EC 1.-.-.-, 1.1.1.284), encoded by RGE_11350. KEGG R06983.
- H(+) + NADH(2-) + formaldehyde ⇌ methanol + NAD(+) in the intracellular. methanol:NAD+ oxidoreductase (EC 1.1.1.244), encoded by RGE_35290 or RGE_23290 or RGE_23300 or RGE_23310 or RGE_23320. KEGG R00605.
- 2 H(+) + 2 ferrocytochrome c + formaldehyde ⇌ methanol + 2 ferricytochrome c in the intracellular. methanol:ferricytochrome-c oxidoreductase (EC 1.1.2.7), encoded by RGE_23290 or RGE_23300 or RGE_23310 or RGE_23320 or RGE_35290. KEGG R01146.
- hydrogen peroxide + formaldehyde ⇌ methanol + dioxygen in the intracellular. Methanol:oxygen oxidereductase (EC 1.1.3.13), encoded by RGE_35290 or RGE_23290 or RGE_23300 or RGE_23310 or RGE_23320. KEGG R00608.
- H2O + O-phospho-L-serine ⇌ L-serine + phosphate in the intracellular. O-phospho-L-serine phosphohydrolase (EC 3.1.3.2, 3.1.3.26, 3.1.3.3, 3.1.3.8), encoded by RGE_26930 or RGE_32950. KEGG R00582.
- (6R)-5,10-methylenetetrahydrofolate + H2O + glycine ⇌ L-serine + (6S)-5,6,7,8-tetrahydrofolate in the intracellular. 5,10-Methylenetetrahydrofolate:glycine hydroxymethyltransferase (EC 2.1.2.1), encoded by RGE_02450 or RGE_38960 or RGE_15960. KEGG R00945.
- H2O + glycine + 5,10-methylenetetrahydromethanopterin(3-) ⇌ L-serine + 5,6,7,8-tetrahydromethanopterin(3-) in the intracellular. 5,10-methylenetetrahydromethanopterin:glycine hydroxymethyltransferase (EC 2.1.2.-, 2.1.2.1), encoded by RGE_02450 or RGE_38960. KEGG R09099.
- H2O + 5,10-methylenetetrahydromethanopterin(3-) ⇌ formaldehyde + 5,6,7,8-tetrahydromethanopterin(3-) in the intracellular. R08058 (EC 4.3.-.-), encoded by RGE_40280. KEGG R08058.
- L-serine + glyoxylate ⇌ glycine + 3-hydroxypyruvate in the intracellular. L-Serine:glyoxylate aminotransferase (EC 2.6.1.45), encoded by RGE_02450 or RGE_38960. KEGG R00588.
- CoA + acetyl phosphate(2-) ⇌ acetyl-CoA(4-) + phosphate in the intracellular. acetyl-CoA:phosphate acetyltransferase (EC 2.3.1.8), encoded by RGE_09970 or RGE_17510. KEGG R00230.
- diphosphate(3-) + AMP + acetyl-CoA(4-) ⇌ CoA + acetate + ATP in the intracellular. Acetate:CoA ligase (AMP-forming) (EC 6.2.1.1), encoded by RGE_18530 or RGE_18640. KEGG R00235.
- acetyl phosphate(2-) + ADP ⇌ acetate + ATP in the intracellular. ATP:acetate phosphotransferase (EC 2.7.2.1, 2.7.2.15), encoded by RGE_01430 or RGE_03890 or RGE_09960 or RGE_17520. KEGG R00315.
- NADPH + 5,10-(methanylylidene)tetrahydromethanopterin(2-) ⇌ NADP(+) + 5,10-methylenetetrahydromethanopterin(3-) in the intracellular. R08059 (EC 1.5.1.-), encoded by RGE_40230. KEGG R08059.
- H(+) + reduced coenzyme F420 + 5,10-(methanylylidene)tetrahydromethanopterin(2-) ⇌ 2 H(+) + coenzyme gamma-F420-2(4-) + 5,10-methylenetetrahydromethanopterin(3-) in the intracellular. 5,10-Methylenetetrahydromethanopterin:coenzyme-F420 oxidoreductase (EC 1.12.98.2, 1.5.99.9), encoded by RGE_40230. KEGG R04456.
- H(+) + reduced coenzyme F420 ⇌ H(+) + coenzyme gamma-F420-2(4-) + H2 in the intracellular. Hydrogen:Coenzyme F420 oxidoreductase (EC 1.12.98.1), encoded by RGE_14160. KEGG R03025.

Genes: RGE_04650, RGE_35980, RGE_14990, RGE_41950, RGE_44310, RGE_46250, RGE_07440, RGE_14210, RGE_18460, RGE_36020, RGE_28650, RGE_28660, RGE_28670, RGE_05280, RGE_17490, RGE_18330, RGE_23650, RGE_23660, RGE_23670, RGE_27720, RGE_20970, RGE_18530, RGE_18640, RGE_12240, RGE_32770, RGE_33970, RGE_11820, RGE_26930, RGE_32950, RGE_02450, RGE_38960, RGE_15960, RGE_00220, RGE_45190, RGE_09970, RGE_17510, RGE_01430, RGE_03890, RGE_09960, RGE_17520, RGE_36480, RGE_01070, RGE_27220, RGE_04640, RGE_22610, RGE_11400, RGE_11410, RGE_11420, RGE_36630, RGE_36640, RGE_36650, RGE_36660, RGE_39240, RGE_39260, RGE_11360, RGE_11350, RGE_23290, RGE_23300, RGE_23310, RGE_23320, RGE_35290, RGE_40280, RGE_40230, RGE_40250, RGE_40410, RGE_40380, RGE_40400, RGE_40420, RGE_14160